Bacteria_sp_5 (MetabioinfomicsLab/Sanguineti_2025_code): seed.pwy9
Organism: an organism or community that the file does not name
4 reactions and 3 genes.

reaction | equation | compartment | EC | gene rule | PMID
alanine racemase | L-Alanine <=> D-Alanine | cytosol | 5.1.1.1 | mca_mca_bin_89263_contig_109372_12_875 | -
L-Leucine:2-oxoglutarate aminotransferase | 2-Oxoglutarate + L-Leucine <=> L-Glutamate + 4MOP | cytosol | 2.6.1.42 | mca_mca_bin_89263_contig_157970_4372_3464 or mca_mca_bin_89263_contig_83227_1441_2319 | -
L-Valine:2-oxoglutarate aminotransferase | 2-Oxoglutarate + L-Valine <=> L-Glutamate + 3-Methyl-2-oxobutanoate | cytosol | 2.6.1.42 | mca_mca_bin_89263_contig_157970_4372_3464 or mca_mca_bin_89263_contig_83227_1441_2319 | -
L-Isoleucine:2-oxoglutarate aminotransferase | 2-Oxoglutarate + L-Isoleucine <=> L-Glutamate + 3MOP | cytosol | 2.6.1.42 | mca_mca_bin_89263_contig_157970_4372_3464 or mca_mca_bin_89263_contig_83227_1441_2319 | -

Genes: mca_mca_bin_89263_contig_109372_12_875, mca_mca_bin_89263_contig_157970_4372_3464, mca_mca_bin_89263_contig_83227_1441_2319